One subsystem of Lactobacillus paracasei subsp. paracasei Lpp43 (Tjmoutinho/Lactobacillus), a genome-scale metabolic model of Lacticaseibacillus paracasei subsp. paracasei Lpp43: 4 reactions and 2 genes.
The model file names no subsystems; reactions are grouped by the subsystem or pathway that their identifiers have in BiGG, VMH, KEGG or MetaCyc, so a group may be only a fragment of its pathway.

- H2O + H+ + Cyromazine <-> NH3 + N-Cyclopropylammeline in the cytosol. rxn04779 (EC 3.5.4.-), encoded by 1256212_._3_._peg_._2211.
- H2O + H+ + N-Cyclopropylammeline <-> NH3 + N-Cyclopropylammelide in the cytosol. rxn04780 (EC 3.5.4.-), encoded by 1256212_._3_._peg_._2211.
- H2O + H+ + N-Cyclopropylammelide <-> Cyanuric acid + Cyclopropylamine in the cytosol. rxn04781 (EC 3.5.4.-), encoded by 1256212_._3_._peg_._2211.
- H2O + Biuret <-> NH3 + Allophanate in the cytosol. biuret amidohydrolase (EC 3.5.1.84), encoded by 1256212_._3_._peg_._1455.

Genes: 1256212_._3_._peg_._2211, 1256212_._3_._peg_._1455

Subsystem: Atrazine degradation